Generated by homology with MetaCyc database (JunGeng/Microbiota-D3): dTDP-beta-L-digitoxose biosynthesis
Organism: Clostridium sp. HGF2
4 reactions and 5 genes.

reaction | equation | compartment | EC | gene rule | PMID
DTDPGLUCOSEPP-RXN: glucose-1-phosphate thymidylyltransferase;dTDP-glucose pyrophosphorylase | alpha-D-glucopyranose 1-phosphate + H+ + dTTP → dTDP-alpha-D-glucose + diphosphate | system | 2.7.7.24 | WP_009588912.1 | -
DTDPGLUCDEHYDRAT-RXN: dTDP-glucose 4,6-dehydratase;dTDP-D-glucose 4,6-dehydratase;dTDP-glucose-4,6-dehydratase | dTDP-alpha-D-glucose → dTDP-4-dehydro-6-deoxy-alpha-D-glucopyranose + H2O | system | 4.2.1.46 | WP_009588921.1 | -
RXN-12404: dTDP-4-dehydro-6-deoxy-D-glucose 2,3-dehydratase | dTDP-4-dehydro-6-deoxy-alpha-D-glucopyranose → dTDP-2,6-dideoxy-D-glycero-hex-2-enos-4-ulose + H+ + H2O | system | - | WP_009588931.1 | 11932454, 18345667
RXN-16262: dTDP-2,6-dideoxy-D-glycero-hex-2-enos-4-ulose 3-ketoreductase;dTDP-3,4-didehydro-2,6-dideoxy-alpha-D-glucose reductase;dTDP-3,4-diketo-2,6-dideoxy-D-glucose 3-ketoreductase | dTDP-3,4-didehydro-2,6-dideoxy-alpha-D-glucose + NADPH + H+ → dTDP-4-dehydro-2,6-dideoxy-alpha-D-threo-hexopyranose + NADP+ | system | 1.1.1.384 | WP_008819301.1 or WP_009588920.1 | 11932454